One subsystem of AGORA2 Streptococcus pneumoniae MNZ41, a genome-scale metabolic model of Streptococcus pneumoniae MNZ41, version 2.01: 20 reactions and 21 genes.

reaction | equation | compartment | EC | gene rule | PMID
Methyltransferase | 5 Methyltetrahydropteroyltri L glutamate + S-Adenosyl-L-homocysteine + H+ ⇌ S-Adenosyl-L-methionine + Tetrahydropteroyltri L glutamate | cytosol | 2.1.1.- | SP6UMMC_RS0106760 | -
S-adenosylhomocysteine nucleosidase reversible | S-Adenosyl-L-homocysteine + H2O ⇌ Adenine + S-Ribosyl-L-homocysteine | cytosol | 3.2.2.9 | SP6UMMC_RS0107125 and SP6UMMC_RS0107125 | -
S-ribosylhomocysteine cleavage enzyme | S-Ribosyl-L-homocysteine → 4,5-dihydroxy-2,3-pentanedione + L-homocysteine | cytosol | 4.4.1.21 | SP6UMMC_RS0105385 | -
O-Acetyl-L-homoserine acetate-lyase | O-Acetyl-L-homoserine + Reduced thioredoxin + thiosulfate(2-) ⇌ Acetate + H+ + L-homocysteine + Sulfite + Oxidized thioredoxin | cytosol | 2.5.1.49 | SP6UMMC_RS11400 or SP6UMMC_RS12685 | -
cysteine synthase (Thiosulfate) | O-Acetyl-L-serine + Reduced thioredoxin + thiosulfate(2-) ⇌ Acetate + L-cysteine + H+ + Sulfite + Oxidized thioredoxin | cytosol | 2.5.1.47 | SP6UMMC_RS0100860 | -
Cysteine Desulfhydrase | L-cysteine + H2O → Hydrogen sulfide + Ammonium + Pyruvate | cytosol | 4.4.1.1 | SP6UMMC_RS0101535 | -
O-acetylhomoserine (thiol)-lyase | O-Acetyl-L-homoserine + Hydrogen sulfide → Acetate + H+ + L-homocysteine | cytosol | 2.5.1.49 | 1315310.3.127.peg | -
Cystathionine Beta-Synthase | L-homocysteine + L-serine → L-cystathionine + H2O | cytosol | 4.2.1.22 | 1315310.3.171_5.peg | -
cystathionine b-lyase | L-cystathionine + H2O → L-homocysteine + Ammonium + Pyruvate | cytosol | 4.4.1.8 | 1315310.3.299_18.peg | -
5 methyltetrahydropteroyltriglutamate homocysteine S methyltransferase | 5 Methyltetrahydropteroyltri L glutamate + L-homocysteine → L-methionine + Tetrahydropteroyltri L glutamate | cytosol | 2.1.1.14 | 1315310.3.1325_18.peg | -
Methionine Adenosyltransferase | ATP + H2O + L-methionine → S-Adenosyl-L-methionine + phosphate + Diphosphate | cytosol | 2.5.1.6 | SP6UMMC_RS0103150 | -
L-methionine-S-oxide reductase, reversible | L-Methionine Sulfoxide + Reduced thioredoxin ⇌ H2O + L-methionine + Oxidized thioredoxin | cytosol | 1.8.4.13, 1.8.4.14 | SP6UMMC_RS0101190 or SP6UMMC_RS0108040 | -
O-succinylhomoserine lyase reversible | L-cysteine + O-Succinyl-L-homoserine ⇌ L-cystathionine + H+ + Succinate | cytosol | 4.2.99.9 | SP6UMMC_RS0109385 | -
cysteine synthase | O-Acetyl-L-serine + Hydrogen sulfide → Acetate + L-cysteine + H+ | cytosol | 2.5.1.47 | 1315310.3.171_5.peg | -
O-Acetyl-L-homoserine succinate-lyase (adding cysteine) | O-Acetyl-L-homoserine + L-cysteine → Acetate + L-cystathionine + H+ | cytosol | 2.5.1.48 | 1315310.3.1841.peg | -
O-succinylhomoserine lyase (H2S), irreversible | Hydrogen sulfide + O-Succinyl-L-homoserine → H+ + L-homocysteine + Succinate | cytosol | 4.2.99.9 | SP6UMMC_RS11400 or SP6UMMC_RS12685 | -
homoserine O-succinyltransferase | L-homoserine + Succinyl-CoA → CoA + O-Succinyl-L-homoserine | cytosol | 2.3.1.46 | 1315310.3.1272.peg | -
O-succinylhomoserine lyase (elimination) | H2O + O-Succinyl-L-homoserine → 2-Oxobutanoate + H+ + Ammonium + Succinate | cytosol | - | SP6UMMC_RS0109385 | -
Serine acetyltransferase (EC 2.3.1.30) | Acetyl-CoA + L-serine → O-Acetyl-L-serine + CoA | cytosol | 2.3.1.30 | 1315310.3.1168_3.peg or 1315310.3.902_1.peg | -
L-Serine Ammonia-Lyase Ec:4.3.1.17 | L-serine → Ammonium + Pyruvate | cytosol | 4.3.1.17 | SP6UMMC_RS0103980 and SP6UMMC_RS0103975 | -

Subsystem: Methionine and cysteine metabolism